1768.39 (emmamglass/ProbioticsAndWomensHealth): Valine, leucine and isoleucine degradation
Organism: Mycobacterium kansasii
21 reactions and 116 genes.
The model file names no subsystems; reactions are grouped by the subsystem or pathway that their identifiers have in BiGG, VMH, KEGG or MetaCyc, so a group may be only a fragment of its pathway.
The model names genes by KEGG entries, such as mkn:MKAN_15265. These are probably homologs, not this organism's own genes.

reaction | equation | compartment | EC | gene rule | PMID
Isovaleryl-Coa Dehydrogenase | Isovaleryl-CoA + FAD ⇌ Dimethylacryloyl-CoA + FADH2 | cytosol | 1.3.8.4, 1.3.99.10, 1.3.99.3 | mkn:MKAN_15265 or psee:FRP1_20730 or rpt:Rpal_1908 or dit:C3V38_08715 or mkn:MKAN_16700 or mmi:MMAR_3982 or mtuc:J113_21320 or mkn:MKAN_22250 or mkn:MKAN_10000 or mkn:MKAN_15015 or mkn:MKAN_29050 or rpa:RPA1710 or eke:EK0264_09235 or psey:GU243_03785 or rca:Rcas_1889 or fal:FRAAL2621 or mkn:MKAN_15900 or rpa:RPA1708 or mkn:MKAN_22350 or rha:RHA1_ro10306 or mkn:MKAN_04280 or mkn:MKAN_08880 or cuh:BJN34_30970 or fre:Franean1_4497 or mkn:MKAN_13895 or reh:H16_B0722 or mchi:AN480_01155 or lbj:LBJ_2860 or mxe:MYXE_09170 or err:DVR09_14010 or mkn:MKAN_16105 or rpa:RPA4798 or rpa:RPA1709 or mtc:MT1719 or rpc:RPC_2197 | -
Enoyl-Coa Hydratase, 3-Hydroxyisovaleryl-Coa Forming | H2O + Dimethylacryloyl-CoA ⇌ 3-Hydroxyisovaleryl-CoA | cytosol | 4.2.1.17 | mkn:MKAN_11570 or mkn:MKAN_16660 or jaj:EKL02_06545 or mkn:MKAN_09625 or mkn:MKAN_08170 or psee:FRP1_23035 or mkn:MKAN_24845 or mkn:MKAN_13465 or mkn:MKAN_23265 or mkn:MKAN_07455 or stri:C7M71_000520 or mli:MULP_01082 or mkn:MKAN_11740 or mkn:MKAN_10935 or mkn:MKAN_09985 or mxe:MYXE_17250 or mkn:MKAN_10305 or mkn:MKAN_19500 or mkn:MKAN_08900 or mkn:MKAN_19490 or mkn:MKAN_09340 or mkn:MKAN_10100 or mkn:MKAN_13990 or mkn:MKAN_08175 or mkn:MKAN_29055 or mkn:MKAN_27170 or rbs:RHODOSMS8_02736 or dex:HWD60_13890 or mkn:MKAN_25500 or mxe:MYXE_28550 or mkn:MKAN_00875 or mkn:MKAN_18175 or vbo:CKY39_28850 or sdf:ACG33_12435 or mkn:MKAN_11935 or mkn:MKAN_16625 | -
Beta-Methylcrotonyl-Coa Carboxylase | ATP + H2CO3 + Dimethylacryloyl-CoA → 3-Methylglutaconyl-CoA + ADP + Phosphate + H+ | cytosol | 6.4.1.4 | pbf:CFX0092_A2467 or mkn:MKAN_05625 | -
(R)-Methylmalonyl-Coa Coa-Carbonylmutase | L-methylmalonyl-CoA ⇌ Succinyl-CoA | cytosol | 5.4.99.2 | mkn:MKAN_10415 or mkn:MKAN_10410 or mkn:MKAN_27350 or mkn:MKAN_27345 | -
(S)-3-Hydroxyisobutyryl-CoA hydro-lyase | Methacrylyl-CoA + H2O ⇌ (S)-3-Hydroxyisobutyryl-CoA | cytosol | 4.2.1.17 | mkn:MKAN_11570 or mkn:MKAN_16660 or jaj:EKL02_06545 or mkn:MKAN_09625 or mkn:MKAN_08170 or psee:FRP1_23035 or mkn:MKAN_24845 or mkn:MKAN_13465 or mkn:MKAN_23265 or mkn:MKAN_07455 or stri:C7M71_000520 or mli:MULP_01082 or mkn:MKAN_11740 or mkn:MKAN_10935 or mkn:MKAN_09985 or mxe:MYXE_17250 or mkn:MKAN_10305 or mkn:MKAN_19500 or mkn:MKAN_08900 or mkn:MKAN_19490 or mkn:MKAN_09340 or mkn:MKAN_10100 or mkn:MKAN_13990 or mkn:MKAN_08175 or mkn:MKAN_29055 or mkn:MKAN_27170 or rbs:RHODOSMS8_02736 or dex:HWD60_13890 or mkn:MKAN_25500 or mxe:MYXE_28550 or mkn:MKAN_00875 or mkn:MKAN_18175 or vbo:CKY39_28850 or sdf:ACG33_12435 or mkn:MKAN_11935 or mkn:MKAN_16625 | -
Unsaturated Acyl-Coa Hydratase | 2-methyl-3-hydroxy-butyryl-CoA ⇌ Tiglyl-CoA + H2O | cytosol | 4.2.1.17 | mkn:MKAN_11570 or mkn:MKAN_16660 or jaj:EKL02_06545 or mkn:MKAN_09625 or mkn:MKAN_08170 or psee:FRP1_23035 or mkn:MKAN_24845 or mkn:MKAN_13465 or mkn:MKAN_23265 or mkn:MKAN_07455 or stri:C7M71_000520 or mli:MULP_01082 or mkn:MKAN_11740 or mkn:MKAN_10935 or mkn:MKAN_09985 or mxe:MYXE_17250 or mkn:MKAN_10305 or mkn:MKAN_19500 or mkn:MKAN_08900 or mkn:MKAN_19490 or mkn:MKAN_09340 or mkn:MKAN_10100 or mkn:MKAN_13990 or mkn:MKAN_08175 or mkn:MKAN_29055 or mkn:MKAN_27170 or rbs:RHODOSMS8_02736 or dex:HWD60_13890 or mkn:MKAN_25500 or mxe:MYXE_28550 or mkn:MKAN_00875 or mkn:MKAN_18175 or vbo:CKY39_28850 or sdf:ACG33_12435 or mkn:MKAN_11935 or mkn:MKAN_16625 | -
Methylmalonyl-Coa Epimerase | L-methylmalonyl-CoA ⇌ D-methylmalonyl-CoA | cytosol | 5.1.99.1 | mkn:MKAN_06270 | -
(2S,3S)-3-hydroxy-2-methylbutanoyl-CoA:NAD+ oxidoreductase | NAD + 2-methyl-3-hydroxy-butyryl-CoA ⇌ 2-Methylacetoacetyl-CoA + NADH + H+ | cytosol | 1.1.1.178, 1.1.1.35 | mkn:MKAN_09625 or bsj:UP17_03735 or vig:BKP57_16440 or adi:B5T_03344 | -
Acetyl-Coa C-Acyltransferase | CoA + 2-Methylacetoacetyl-CoA ⇌ Acetyl-CoA + Propionyl-CoA | cytosol | 2.3.1.16, 2.3.1.9 | mkn:MKAN_09965 or mkn:MKAN_24925 or mkn:MKAN_07495 or mkn:MKAN_10280 | -
Propionyl-Coa Carboxylase | ATP + Propionyl-CoA + H2CO3 → ADP + Phosphate + H+ + D-methylmalonyl-CoA | cytosol | 6.4.1.3 | mkn:MKAN_05620 or mkn:MKAN_03355 or mkn:MKAN_21020 or cdh:CDB402_2049 or mkn:MKAN_21050 or rbm:TEF_07015 or mkn:MKAN_08890 or sti:Sthe_2003 | -
Methylmalonate-Semialdehyde Dehydrogenase (Acylating) | NAD + CoA + (2S)-2-methyl-3-oxopropanoate ⇌ NADH + CO2 + Propionyl-CoA | cytosol | 1.2.1.27 | mkn:MKAN_19915 | -
3-Hydroxy-2-methylpropanoate:NAD+ oxidoreductase | (2R)-3-hydroxy-2-methylpropanoate + NAD ⇌ (2S)-2-methyl-3-oxopropanoate + NADH + H+ | cytosol | 1.1.1.31, 1.1.1.35 | mkn:MKAN_09625 or mkn:MKAN_19905 or por:APT59_13065 or blut:EW640_11700 or mbo:BQ2027_MB0793 | -
Valine Transaminase | 2-Oxoglutarate + L-Valine ⇌ L-Glutamate + 3-Methyl-2-oxobutanoate | cytosol | 2.6.1.42, 2.6.1.6 | mkn:MKAN_02965 | -
Isoleucine Transaminase | L-Isoleucine + 2-Oxoglutarate ⇌ L-Glutamate + 3MOP | cytosol | 2.6.1.42 | mkn:MKAN_02965 | -
BRANCHED-CHAINAMINOTRANSFERLEU-RXN | L-Leucine + 2-Oxoglutarate ⇌ L-Glutamate + 4MOP | cytosol | 2.6.1.42, 2.6.1.6, 2.6.1.67 | mkn:MKAN_02965 | -
L-3-Amino-isobutanoate:2-oxoglutarate aminotransferase | L-3-Amino-isobutyrate + 2-Oxoglutarate ⇌ L-Glutamate + 3-Oxo-2-methylpropanoate | cytosol | 2.6.1.22 | mkn:MKAN_26160 | -
(S)-Methylmalonate semialdehyde:NAD+ oxidoreductase | 3-Oxo-2-methylpropanoate + H2O + NAD ⇌ Methylmalonate + NADH + 2 H+ | cytosol | 1.2.1.3 | mkn:MKAN_20970 or mkn:MKAN_22845 or mkn:MKAN_11260 or mkn:MKAN_16070 or mkn:MKAN_16665 or mkn:MKAN_07650 or mkn:MKAN_07165 or mkn:MKAN_09825 or mkn:MKAN_05790 or mfj:MFLOJ_55470 or mxe:MYXE_01740 | -
3-methyl-2-oxobutanoate dehydrogenase, 4-Methyl-2-oxopentanoate transforming | TPP + 4MOP + H+ ⇌ 3-Methyl-1-hydroxybutyl-TPP + CO2 | cytosol | 1.2.4.4 | sta:STHERM_c19760 or phm:PSMK_10410 or mrh:MycrhN_0137 or mdu:MDUV_29300 or sfc:Spiaf_2502 | -
3-methyl-2-oxobutanoate dehydrogenase, 3-Methyl-2-oxopentanoate transforming | 3MOP + TPP + H+ ⇌ 2-Methyl-1-hydroxybutyl-TPP + CO2 | cytosol | 1.2.4.4 | sta:STHERM_c19760 or phm:PSMK_10410 or mrh:MycrhN_0137 or mdu:MDUV_29300 or sfc:Spiaf_2502 | -
3-methyl-2-oxobutanoate dehydrogenase | TPP + H+ + 3-Methyl-2-oxobutanoate ⇌ CO2 + 2-Methyl-1-hydroxypropyl-TPP | cytosol | 1.2.4.4 | sta:STHERM_c19760 or phm:PSMK_10410 or mrh:MycrhN_0137 or mdu:MDUV_29300 or sfc:Spiaf_2502 | -
3-methyl-2-oxobutanoate dehydrogenase, 2-Methyl-1-hydroxypropyl-ThPP transforming | 2-Methyl-1-hydroxypropyl-TPP + Lipoamide ⇌ TPP + S-(2-Methylpropionyl)-dihydrolipoamide | cytosol | 1.2.4.4 | sta:STHERM_c19760 or phm:PSMK_10410 or mrh:MycrhN_0137 or mdu:MDUV_29300 or sfc:Spiaf_2502 | -

Genes: mkn:MKAN_15265, psee:FRP1_20730, rpt:Rpal_1908, dit:C3V38_08715, mkn:MKAN_16700, mmi:MMAR_3982, mtuc:J113_21320, mkn:MKAN_22250, mkn:MKAN_10000, mkn:MKAN_15015, mkn:MKAN_29050, rpa:RPA1710, eke:EK0264_09235, psey:GU243_03785, rca:Rcas_1889, fal:FRAAL2621, mkn:MKAN_15900, rpa:RPA1708, mkn:MKAN_22350, rha:RHA1_ro10306, mkn:MKAN_04280, mkn:MKAN_08880, cuh:BJN34_30970, fre:Franean1_4497, mkn:MKAN_13895, reh:H16_B0722, mchi:AN480_01155, lbj:LBJ_2860, mxe:MYXE_09170, err:DVR09_14010, mkn:MKAN_16105, rpa:RPA4798, rpa:RPA1709, mtc:MT1719, rpc:RPC_2197, sta:STHERM_c19760, phm:PSMK_10410, mrh:MycrhN_0137, mdu:MDUV_29300, sfc:Spiaf_2502, mkn:MKAN_10415, mkn:MKAN_10410, mkn:MKAN_27350, mkn:MKAN_27345, mkn:MKAN_11570, mkn:MKAN_16660, jaj:EKL02_06545, mkn:MKAN_09625, mkn:MKAN_08170, psee:FRP1_23035, mkn:MKAN_24845, mkn:MKAN_13465, mkn:MKAN_23265, mkn:MKAN_07455, stri:C7M71_000520, mli:MULP_01082, mkn:MKAN_11740, mkn:MKAN_10935, mkn:MKAN_09985, mxe:MYXE_17250, mkn:MKAN_10305, mkn:MKAN_19500, mkn:MKAN_08900, mkn:MKAN_19490, mkn:MKAN_09340, mkn:MKAN_10100, mkn:MKAN_13990, mkn:MKAN_08175, mkn:MKAN_29055, mkn:MKAN_27170, rbs:RHODOSMS8_02736, dex:HWD60_13890, mkn:MKAN_25500, mxe:MYXE_28550, mkn:MKAN_00875, mkn:MKAN_18175, vbo:CKY39_28850, sdf:ACG33_12435, mkn:MKAN_11935, mkn:MKAN_16625, mkn:MKAN_06270, mkn:MKAN_20970, mkn:MKAN_22845, mkn:MKAN_11260, mkn:MKAN_16070, mkn:MKAN_16665, mkn:MKAN_07650, mkn:MKAN_07165, mkn:MKAN_09825, mkn:MKAN_05790, mfj:MFLOJ_55470, mxe:MYXE_01740, mkn:MKAN_05620, mkn:MKAN_03355, mkn:MKAN_21020, cdh:CDB402_2049, mkn:MKAN_21050, rbm:TEF_07015, mkn:MKAN_08890, sti:Sthe_2003, bsj:UP17_03735, vig:BKP57_16440, adi:B5T_03344, mkn:MKAN_19905, por:APT59_13065, blut:EW640_11700, mbo:BQ2027_MB0793, pbf:CFX0092_A2467, mkn:MKAN_05625, mkn:MKAN_02965, mkn:MKAN_09965, mkn:MKAN_24925, mkn:MKAN_07495, mkn:MKAN_10280, mkn:MKAN_26160, mkn:MKAN_19915